D-fructuronate degradation in Phycisphaera mikurensis
Subsystem of Phycisphaera-mikurensis (paromita98/RECONSTRUCTION-OF-GENOME-SCALE-METABOLIC-MODEL), a genome-scale metabolic model of Phycisphaera mikurensis. It holds 5 reactions and 2 genes.

- ATP + 2-keto-3-deoxygluconate => H+ + ADP + 2-Keto-3-deoxy-6-phosphogluconate in the cytosol. ATP:2-dehydro-3-deoxy-D-gluconate 6-phosphotransferase (EC 2.7.1.178, 2.7.1.45), encoded by NC_017080_1_3319311_3320360.
- 2-Keto-3-deoxy-6-phosphogluconate <=> Pyruvate + Glyceraldehyde3-phosphate in the cytosol. 2-dehydro-3-deoxy-D-gluconate-6-phosphate D-glyceraldehyde-3-phosphate-lyase (EC 4.1.2.55, 4.1.2.14), no gene assigned.
- 2-Dehydro-3-deoxy-D-galactonate 6-phosphate <=> Pyruvate + Glyceraldehyde3-phosphate in the cytosol. 2-dehydro-3-deoxy-D-galactonate-6-phosphate D-glyceraldehyde-3-phosphate-lyase (pyruvate-forming) (EC 4.1.2.55, 4.1.2.14), no gene assigned.
- (2R)-2-hydroxy-4-oxopentanedioate <=> Pyruvate + Glyoxalate in the cytosol. D-4-Hydroxy-2-oxoglutarate glyoxylate-lyase (EC 4.1.1.112, 4.1.1.3, 7.2.4.2), encoded by NC_017080_1_1843150_1844703.
- ATP + 2-keto-3-deoxygluconate => H+ + ADP + 2-Dehydro-3-deoxy-D-galactonate 6-phosphate in the cytosol. ATP:2-dehydro-3-deoxy-D-gluconate 6-phosphotransferase (EC 2.7.1.178, 2.7.1.45), encoded by NC_017080_1_3319311_3320360.